Pathway: Degradation of aromatic compounds - Bacillus cabrialesii
KEGG pathway bcab01220
Organism: Bacillus cabrialesii (Prokaryotes > Bacteria > Bacilli > Bacillus)
Genes are placed on KEGG's reference pathway by orthology. The organism may not use every step.
Class: Pathway map

Microorganisms are known to be capable of degrading diverse chemical substances including man-made chemicals in the environment that are mostly aromatic compounds. This diagram illustrates combination patterns of reaction modules for biodegradation of aromatic compounds, consisting of three main types of ring dihydroxylation modules, followed by meta- or ortho-cleavage modules, together with an optional preprocessing module for converting methyl group to carboxyl group on the aromatic ring.

Reactions:
  Catechol => 2-Hydroxymuconate semialdehyde. Catechol + Oxygen <=> 2-Hydroxymuconate semialdehyde (R00816, EC 1.13.11.2). Catalysed by catechol 2,3-dioxygenase: catE (EFK13_04650).
  2-Hydroxymuconate <=> gamma-Oxalocrotonate (R03966, EC 5.3.2.6). Catalysed by 4-oxalocrotonate tautomerase: EFK13_19325.
  4-Hydroxy-2-oxopentanoate => Pyruvate + Acetaldehyde. Acetaldehyde + Pyruvate <=> 4-Hydroxy-2-oxopentanoate (R00750, EC 4.1.3.39). Catalysed by 4-hydroxy 2-oxovalerate aldolase: EFK13_01320.
  4-Methylcatechol => 2-Hydroxy-5-methyl-cis,cis-muconic semialdehyde. 4-Methylcatechol + Oxygen <=> 2-Hydroxy-5-methyl-cis,cis-muconic semialdehyde (R05295, EC 1.13.11.2). Catalysed by catechol 2,3-dioxygenase: catE.
  2-Hydroxy-5-methyl-cis,cis-muconate <=> 2-Oxo-5-methyl-cis-muconate (R05389, EC 5.3.2.6). Catalysed by 4-oxalocrotonate tautomerase: EFK13_19325.
  2,3-Dihydroxytoluene => 2-Hydroxy-6-keto-2,4-heptadienoate. 2,3-Dihydroxytoluene + Oxygen <=> 2-Hydroxy-6-keto-2,4-heptadienoate (R04089, EC 1.13.11.2). Catalysed by catechol 2,3-dioxygenase: catE.
  Phenol => 4-Hydroxybenzoate. 4-Hydroxybenzoate <=> Phenol + CO2 (R01238, EC 4.1.1.61). Catalysed by vanillate/4-hydroxybenzoate decarboxylase subunit C: bsdC (EFK13_02250); vanillate/4-hydroxybenzoate decarboxylase subunit D: bsdD (EFK13_02255).
  4-Hydroxyphenylacetate => 3,4-Dihydroxyphenylacetate. 4-Hydroxyphenylacetate + Oxygen + NADH + H+ <=> 3,4-Dihydroxyphenylacetate + NAD+ + H2O (R02698, EC 1.14.14.9). Catalysed by 4-hydroxyphenylacetate 3-monooxygenase: hpaB (EFK13_10315).
  3-Vinylcatechol => 2-Hydroxy-6-oxoocta-2,4,7-trienoate. 3-Vinylcatechol + Oxygen <=> 2-Hydroxy-6-oxoocta-2,4,7-trienoate (R05404, EC 1.13.11.2). Catalysed by catechol 2,3-dioxygenase: catE.
  1-Hydroxymethylnaphthalene => 1-Naphthaldehyde. 1-Hydroxymethylnaphthalene + NAD+ <=> 1-Naphthaldehyde + NADH + H+ (R06917, EC 1.1.1.1). Catalysed by S-(hydroxymethyl)glutathione dehydrogenase / alcohol dehydrogenase: EFK13_02095, EFK13_13665; alcohol dehydrogenase, propanol-preferring: adhP (EFK13_10470).
  (2-Naphthyl)methanol => 2-Naphthaldehyde. (2-Naphthyl)methanol + NAD+ <=> 2-Naphthaldehyde + NADH + H+ (R06927, EC 1.1.1.1). Catalysed by S-(hydroxymethyl)glutathione dehydrogenase / alcohol dehydrogenase: EFK13_02095, EFK13_13665; alcohol dehydrogenase, propanol-preferring: adhP.
